A KEGG organism pathway
Organism: Columba livia (rock pigeon) (Eukaryotes > Animals > Birds > other Neoaves) (part 11 of 12)
The steps and any description are KEGG's general ones. This genome's genes are matched to them by orthology.

Further reactions:
  Arachidonate <=> 14,15-EET. Arachidonate + Oxygen + NADPH + H+ <=> 14,15-EET + NADP+ + H2O (R07048, EC 1.14.14.1). Catalysed by cytochrome P450 family 2 subfamily C: 102087915, 102098038; cytochrome P450 family 2 subfamily J: 102088854, 102089036, 102093649, 102094339.
  14,15-EET <=> 14,15-DHET. 14,15-EET + H2O <=> 14,15-DHET (R07108, EC 3.3.2.10). Catalysed by soluble epoxide hydrolase / lipid-phosphate phosphatase: EPHX2.
  Arachidonate <=> 11,12-EET. Arachidonate + Oxygen + NADPH + H+ <=> 11,12-EET + NADP+ + H2O (R07050, EC 1.14.14.1). Catalysed by cytochrome P450 family 2 subfamily C: 102087915, 102098038; cytochrome P450 family 2 subfamily J: 102088854, 102089036, 102093649, 102094339.
  11,12-EET <=> 11,12-DHET. 11,12-EET + H2O <=> 11,12-DHET (R07109, EC 3.3.2.10). Catalysed by soluble epoxide hydrolase / lipid-phosphate phosphatase: EPHX2.
  Arachidonate <=> 8,9-EET. Arachidonate + Oxygen + NADPH + H+ <=> 8,9-EET + NADP+ + H2O (R07051, EC 1.14.14.1). Catalysed by cytochrome P450 family 2 subfamily C: 102087915, 102098038; cytochrome P450 family 2 subfamily J: 102088854, 102089036, 102093649, 102094339.
  8,9-EET <=> 8,9-DHET. 8,9-EET + H2O <=> 8,9-DHET (R07110, EC 3.3.2.10). Catalysed by soluble epoxide hydrolase / lipid-phosphate phosphatase: EPHX2.
  Arachidonate <=> 5,6-EET. Arachidonate + Oxygen + NADPH + H+ <=> 5,6-EET + NADP+ + H2O (R07052, EC 1.14.14.1). Catalysed by cytochrome P450 family 2 subfamily C: 102087915, 102098038; cytochrome P450 family 2 subfamily J: 102088854, 102089036, 102093649, 102094339.
  5,6-EET <=> 5,6-DHET. 5,6-EET + H2O <=> 5,6-DHET (R07111, EC 3.3.2.10). Catalysed by soluble epoxide hydrolase / lipid-phosphate phosphatase: EPHX2.
  Prostaglandin D2 <=> Prostaglandin H2. Prostaglandin H2 <=> Prostaglandin D2 (R02266, EC 5.3.99.2). Catalysed by prostaglandin-H2 D-isomerase: 102092980; prostaglandin-H2 D-isomerase / glutathione transferase: HPGDS.
  Thromboxane A2 <=> Prostaglandin H2. Prostaglandin H2 <=> Thromboxane A2 (R02268, EC 5.3.99.5). Catalysed by thromboxane-A synthase: TBXAS1 (102090566).
  Nicotinamide-beta-riboside <=> Nicotinamide. Nicotinamide-beta-riboside + Orthophosphate <=> Nicotinamide + alpha-D-Ribose 1-phosphate (R02294, EC 2.4.2.1). Catalysed by purine-nucleoside phosphorylase: PNP.
  Nicotinamide-beta-riboside <=> Nicotinamide D-ribonucleotide. Nicotinamide D-ribonucleotide + H2O <=> Nicotinamide-beta-riboside + Orthophosphate (R02323, EC 3.1.3.5). Catalysed by 5'-nucleotidase: NT5M, NT5C1A, NT5C1B, NT5C, NT5C2, 102090381; 5'-nucleotidase: NT5E.
  Nicotinamide D-ribonucleotide <=> NAD+. NAD+ + H2O <=> AMP + Nicotinamide D-ribonucleotide (R00103, EC 3.6.1.22, 3.6.1.9). Catalysed by ectonucleotide pyrophosphatase/phosphodiesterase family member 1/3: ENPP3, ENPP1; NAD+ diphosphatase: NUDT12, NUDT13.
  Nicotinamide D-ribonucleotide <=> NAD+. ATP + Nicotinamide D-ribonucleotide <=> Diphosphate + NAD+ (R00137, EC 2.7.7.1, 2.7.7.18). Catalysed by nicotinamide mononucleotide adenylyltransferase: NMNAT3, NMNAT2, NMNAT1.
  Nicotinamide D-ribonucleotide <=> Nicotinamide. Nicotinamide D-ribonucleotide + Diphosphate <=> Nicotinamide + 5-Phospho-alpha-D-ribose 1-diphosphate (R01271, EC 2.4.2.12). Catalysed by nicotinamide phosphoribosyltransferase: NAMPT (102094757).
  Nicotinamide-beta-riboside <=> Nicotinamide D-ribonucleotide. ATP + Nicotinamide-beta-riboside <=> ADP + Nicotinamide D-ribonucleotide (R02324, EC 2.7.1.22). Catalysed by nicotinamide/nicotinate riboside kinase: 102086007, NMRK2.
  Bilirubin <=> Bilirubin beta-diglucuronide. 2 UDP-glucuronate + Bilirubin <=> 2 UDP + Bilirubin beta-diglucuronide (R02389, EC 2.4.1.17). Catalysed by glucuronosyltransferase: 102089270, 102091821, 102092009, 102093580, 102094129, UGT1A1.
  Bilirubin <=> Biliverdin. Bilirubin + NAD+ <=> Biliverdin + NADH + H+ (R02391, EC 1.3.1.24). Catalysed by biliverdin reductase: BLVRA (102097224).
  Bilirubin <=> Biliverdin. Bilirubin + NADP+ <=> Biliverdin + NADPH + H+ (R02393, EC 1.3.1.24). Catalysed by biliverdin reductase: BLVRA.
  Deoxycytidine <=> Deoxyuridine. Deoxycytidine + H2O <=> Deoxyuridine + Ammonia (R02485, EC 3.5.4.5). Catalysed by cytidine deaminase: CDA.
  Deoxyuridine <=> dUMP. ATP + Deoxyuridine <=> ADP + dUMP (R02099, EC 2.7.1.21). Catalysed by thymidine kinase: TK1, TK2.
  Deoxyuridine <=> dUMP. dUMP + H2O <=> Deoxyuridine + Orthophosphate (R02102, EC 3.1.3.5, 3.1.3.89). Catalysed by 5'-nucleotidase: NT5M, NT5C1A, NT5C1B, NT5C, NT5C2, 102090381; 5'-deoxynucleotidase: HDDC2; 5'-nucleotidase: NT5E.
  Deoxyuridine <=> Uracil. Deoxyuridine + Orthophosphate <=> Uracil + 2-Deoxy-D-ribose 1-phosphate (R02484, EC 2.4.2.3, 2.4.2.4, 2.4.2.1). Catalysed by uridine phosphorylase: UPP1; thymidine phosphorylase: TYMP; purine-nucleoside phosphorylase: PNP.
  (R)-Lactaldehyde <=> Methylglyoxal. (R)-Lactaldehyde + NAD+ <=> Methylglyoxal + NADH + H+ (R02527, EC 1.1.1.79). Catalysed by glyoxylate/hydroxypyruvate reductase: GRHPR.
  (R)-S-Lactoylglutathione <=> Methylglyoxal. (R)-S-Lactoylglutathione <=> Glutathione + Methylglyoxal (R02530, EC 4.4.1.5). Catalysed by lactoylglutathione lyase: GLO1 (102096183).
  Prostaglandin F2alpha <=> Prostaglandin E2. Prostaglandin F2alpha + NADP+ <=> Prostaglandin E2 + NADPH + H+ (R02581, EC 1.1.1.184, 1.1.1.189). Catalysed by carbonyl reductase 1: 102094554.
  Prostaglandin E2 <=> Prostaglandin H2. Prostaglandin H2 <=> Prostaglandin E2 (R02265, EC 5.3.99.3). Catalysed by microsomal prostaglandin-E synthase 2: PTGES2 (102095294); microsomal prostaglandin-E synthase 1: PTGES (102088657); cytosolic prostaglandin-E synthase: PTGES3 (102083579).
  N-Trimethyl-2-aminoethylphosphonate <=> CMP-N-trimethyl-2-aminoethylphosphonate. CTP + N-Trimethyl-2-aminoethylphosphonate <=> Diphosphate + CMP-N-trimethyl-2-aminoethylphosphonate (R02590, EC 2.7.7.15). Catalysed by choline-phosphate cytidylyltransferase: PCYT1B, PCYT1A.
  CMP-N-trimethyl-2-aminoethylphosphonate <=> Diacylglyceryl-N-trimethyl-2-aminoethylphosphonate. CMP-N-trimethyl-2-aminoethylphosphonate + 1,2-Diacyl-sn-glycerol <=> CMP + Diacylglyceryl-N-trimethyl-2-aminoethylphosphonate (R04922, EC 2.7.8.2). Catalysed by diacylglycerol cholinephosphotransferase: CHPT1; choline/ethanolamine phosphotransferase: CEPT1.
  beta-D-Fructose 2,6-bisphosphate <=> beta-D-Fructose 6-phosphate. beta-D-Fructose 2,6-bisphosphate + H2O <=> beta-D-Fructose 6-phosphate + Orthophosphate (R02731, EC 3.1.3.46). Catalysed by 6-phosphofructo-2-kinase / fructose-2,6-biphosphatase 3: PFKFB3 (102090985); fructose-2,6-bisphosphatase: TIGAR (102092829).
  beta-D-Fructose 6-phosphate <=> alpha-D-Glucose 6-phosphate. alpha-D-Glucose 6-phosphate <=> beta-D-Fructose 6-phosphate (R02740, EC 5.3.1.9). Catalysed by glucose-6-phosphate isomerase: GPI.
  2-Deoxy-D-ribose 1-phosphate <=> 2-Deoxy-D-ribose 5-phosphate (R02749, EC 5.4.2.7). Catalysed by phosphoglucomutase / phosphopentomutase: PGM2.
  2-Deoxy-D-ribose 5-phosphate <=> D-Glyceraldehyde 3-phosphate. 2-Deoxy-D-ribose 5-phosphate <=> D-Glyceraldehyde 3-phosphate + Acetaldehyde (R01066, EC 4.1.2.4). Catalysed by deoxyribose-phosphate aldolase: DERA (102086059).
  2-Deoxy-D-ribose 5-phosphate <=> Deoxyribose. 2-Deoxy-D-ribose 5-phosphate + ADP <=> Deoxyribose + ATP (R02750, EC 2.7.1.15). Catalysed by ribokinase: RBKS.
  3-Oxoacyl-[acyl-carrier protein] <=> (3R)-3-Hydroxyacyl-[acyl-carrier protein]. (3R)-3-Hydroxyacyl-[acyl-carrier protein] + NADP+ <=> 3-Oxoacyl-[acyl-carrier protein] + NADPH + H+ (R02767, EC 1.1.1.-). Catalysed by carbonyl reductase 4 / 3-oxoacyl-[acyl-carrier protein] reductase beta subunit: CBR4.
  (3R)-3-Hydroxyacyl-[acyl-carrier protein] <=> trans-2,3-Dehydroacyl-[acyl-carrier protein]. (3R)-3-Hydroxyacyl-[acyl-carrier protein] <=> trans-2,3-Dehydroacyl-[acyl-carrier protein] + H2O (R10208, EC 4.2.1.-). Catalysed by 3-hydroxyacyl-thioester dehydratase, animal type: HTD2.
  P1,P4-Bis(5'-xanthosyl) tetraphosphate <=> XTP. P1,P4-Bis(5'-xanthosyl) tetraphosphate + H2O <=> XTP + Xanthosine 5'-phosphate (R02805, EC 3.6.1.17). Catalysed by bis(5'-nucleosidyl)-tetraphosphatase: NUDT2.
  XTP <=> Xanthosine 5'-phosphate. XTP + H2O <=> Xanthosine 5'-phosphate + Diphosphate (R02720, EC 3.6.1.66). Catalysed by XTP/dITP diphosphohydrolase: ITPA.
  5-Hydroxyindoleacetaldehyde <=> Serotonin. Serotonin + H2O + Oxygen <=> 5-Hydroxyindoleacetaldehyde + Ammonia + Hydrogen peroxide (R02908, EC 1.4.3.4). Catalysed by monoamine oxidase: 102088179, 102088495.
  Pantetheine <=> Pantetheine 4'-phosphate. ATP + Pantetheine <=> ADP + Pantetheine 4'-phosphate (R02971, EC 2.7.1.33). Catalysed by type II pantothenate kinase: PANK1, PANK3, PANK2.
  Pantetheine <=> Pantothenate. Pantetheine + H2O <=> Pantothenate + Cysteamine (R02973, EC 3.5.1.92). Catalysed by pantetheine hydrolase: 102083923, 102093091.
  Leukotriene B4 <=> Leukotriene A4. Leukotriene A4 + H2O <=> Leukotriene B4 (R03057, EC 3.3.2.6). Catalysed by leukotriene-A4 hydrolase: LTA4H (102097896).
  Leukotriene A4 <=> 5(S)-HPETE. 5(S)-HPETE <=> Leukotriene A4 + H2O (R03058, EC 1.13.11.34). Catalysed by arachidonate 5-lipoxygenase: ALOX5 (102085004).
  5(S)-HPETE <=> Arachidonate. Arachidonate + Oxygen <=> 5(S)-HPETE (R01595, EC 1.13.11.34). Catalysed by arachidonate 5-lipoxygenase: ALOX5.
  5(S)-HPETE <=> 5(S)-HETE. 2 Glutathione + 5(S)-HPETE <=> Glutathione disulfide + 5(S)-HETE + H2O (R07034, EC 1.11.1.12). Catalysed by phospholipid-hydroperoxide glutathione peroxidase: GPX4.
  Leukotriene C4 <=> Leukotriene A4. Leukotriene A4 + Glutathione <=> Leukotriene C4 (R03059, EC 4.4.1.20). Catalysed by leukotriene-C4 synthase: 102098046, 102098404.
  3-Mercaptolactate <=> Mercaptopyruvate. 3-Mercaptolactate + NAD+ <=> Mercaptopyruvate + NADH + H+ (R03104, EC 1.1.1.27). Catalysed by L-lactate dehydrogenase: 102094366, 102094671, 102094829.
  N-Formyl-L-aspartate <=> L-Aspartate. N-Formyl-L-aspartate + H2O <=> Formate + L-Aspartate (R00526, EC 3.5.1.15). Catalysed by aspartoacylase: ASPA.
  4-Trimethylammoniobutanal <=> 4-Trimethylammoniobutanoate. 4-Trimethylammoniobutanal + NAD+ + H2O <=> 4-Trimethylammoniobutanoate + NADH + H+ (R03283, EC 1.2.1.3, 1.2.1.47). Catalysed by aldehyde dehydrogenase (NAD+): 102085205, 102085381, ALDH2; aldehyde dehydrogenase family 9 member A1: ALDH9A1; aldehyde dehydrogenase family 7 member A1: ALDH7A1.
  4-Trimethylammoniobutanoate <=> Carnitine. 4-Trimethylammoniobutanoate + 2-Oxoglutarate + Oxygen <=> Carnitine + Succinate + CO2 (R02397, EC 1.14.11.1). Catalysed by gamma-butyrobetaine dioxygenase: BBOX1 (102092334).
  Pseudouridine <=> Pseudouridine 5'-phosphate. ATP + Pseudouridine <=> ADP + Pseudouridine 5'-phosphate (R03315, EC 2.7.1.83). Catalysed by pseudouridylate synthase / pseudouridine kinase: 102089100.
  D-myo-Inositol 1,3-bisphosphate <=> Inositol 1-phosphate. D-myo-Inositol 1,3-bisphosphate + H2O <=> Inositol 1-phosphate + Orthophosphate (R03330, EC 3.1.3.64). Catalysed by myotubularin: MTM1.
  Protein lysine <=> Procollagen 5-hydroxy-L-lysine. Protein lysine + 2-Oxoglutarate + Oxygen <=> Procollagen 5-hydroxy-L-lysine + Succinate + CO2 (R03376, EC 1.14.11.4). Catalysed by procollagen-lysine,2-oxoglutarate 5-dioxygenase 1: PLOD1 (102088770); procollagen-lysine,2-oxoglutarate 5-dioxygenase 2: PLOD2 (102087276).
  Procollagen 5-hydroxy-L-lysine <=> 5-(D-Galactosyloxy)-L-lysine-procollagen. UDP-alpha-D-galactose + Procollagen 5-hydroxy-L-lysine <=> UDP + 5-(D-Galactosyloxy)-L-lysine-procollagen (R03380, EC 2.4.1.50). Catalysed by collagen beta-1,O-galactosyltransferase: COLGALT1 (102091883), COLGALT2 (102093133).
  L-Hydroxylysine <=> 5-Phosphooxy-L-lysine. GTP + L-Hydroxylysine <=> GDP + 5-Phosphooxy-L-lysine (R03378, EC 2.7.1.81). Catalysed by hydroxylysine kinase: HYKK (102084439).
  5-Phosphooxy-L-lysine <=> L-2-Aminoadipate 6-semialdehyde. 5-Phosphooxy-L-lysine + H2O <=> L-2-Aminoadipate 6-semialdehyde + Ammonia + Orthophosphate (R10270, EC 4.2.3.134). Catalysed by 5-phosphonooxy-L-lysine phospho-lyase: PHYKPL (102087033).
  1-(1-Alkenyl)-sn-glycero-3-phosphoethanolamine <=> sn-Glycero-3-phosphoethanolamine. 1-(1-Alkenyl)-sn-glycero-3-phosphoethanolamine + H2O <=> Aldehyde + sn-Glycero-3-phosphoethanolamine (R03415, EC 3.3.2.2). Catalysed by alkenylglycerophosphocholine hydrolase: TMEM86A (102095869).
  N6,N6,N6-Trimethyl-L-lysine <=> (3S)-3-Hydroxy-N6,N6,N6-trimethyl-L-lysine. N6,N6,N6-Trimethyl-L-lysine + 2-Oxoglutarate + Oxygen <=> (3S)-3-Hydroxy-N6,N6,N6-trimethyl-L-lysine + Succinate + CO2 (R03451, EC 1.14.11.8). Catalysed by trimethyllysine dioxygenase: TMLHE (102085186).
  1D-myo-Inositol 3,4,5,6-tetrakisphosphate <=> 1D-myo-Inositol 1,3,4,5,6-pentakisphosphate. ATP + 1D-myo-Inositol 3,4,5,6-tetrakisphosphate <=> ADP + 1D-myo-Inositol 1,3,4,5,6-pentakisphosphate (R03479, EC 2.7.1.134). Catalysed by inositol-1,3,4-trisphosphate 5/6-kinase / inositol-tetrakisphosphate 1-kinase: ITPK1.
  Phylloquinone <=> Vitamin K1 epoxide. Phylloquinone + Oxidized dithiothreitol + H2O <=> Vitamin K1 epoxide + Dithiothreitol (R03511, EC 1.17.4.4). Catalysed by vitamin-K-epoxide reductase (warfarin-sensitive): VKORC1L1 (102085852).
  2-Hydroxyglutarate <=> 2-Oxoglutarate. 2-Hydroxyglutarate + FAD <=> 2-Oxoglutarate + FADH2 (R03534, EC 1.1.99.2). Catalysed by 2-hydroxyglutarate dehydrogenase: L2HGDH (102089678).
  Carbamate <=> Carbamoyl phosphate. ATP + Carbamate <=> ADP + Carbamoyl phosphate (R01395, EC 6.3.5.5). Catalysed by carbamoyl-phosphate synthase / aspartate carbamoyltransferase / dihydroorotase: CAD.
  L-Selenocysteine <=> L-Alanine + Hydrogen selenide. L-Selenocysteine + Reduced acceptor <=> Hydrogen selenide + L-Alanine + Acceptor (R03599, EC 4.4.1.16). Catalysed by selenocysteine lyase: SCLY (102084890).
  Hydrogen selenide <=> Selenophosphoric acid. ATP + Hydrogen selenide + H2O <=> AMP + Selenophosphoric acid + Orthophosphate (R03595, EC 2.7.9.3). Catalysed by selenide, water dikinase: SEPHS1 (102085699).
  Selenophosphoric acid <=> L-Selenocysteinyl-tRNA(Sec). O-Phosphoseryl-tRNA(Sec) + Selenophosphoric acid + H2O <=> L-Selenocysteinyl-tRNA(Sec) + 2 Orthophosphate (R08224, EC 2.9.1.2). Catalysed by O-phospho-L-seryl-tRNASec:L-selenocysteinyl-tRNA synthase: SEPSECS (102084644).
  Linoleate <=> Phosphatidylcholine. Phosphatidylcholine + H2O <=> 1-Acyl-sn-glycero-3-phosphocholine + Linoleate (R07064, EC 3.1.1.4). Catalysed by secretory phospholipase A2: PLA2G1B, PLA2G10, 102089315, PLA2G12A, 102094603, 102095909, PLA2G12B; phospholipase B1, membrane-associated: PLB1; cytosolic phospholipase A2: 102083415, 102083603, 102083779, 102083959, 102084148, PLA2G4A, 102094352, PLA2G4F, 102098523; calcium-independent phospholipase A2: PLA2G6.
  Glutaminyl-tRNA <=> L-Glutamine. ATP + L-Glutamine + tRNA(Gln) <=> AMP + Diphosphate + Glutaminyl-tRNA (R03652, EC 6.1.1.18). Catalysed by glutaminyl-tRNA synthetase: QARS1 (102098124).
  L-Dopachrome <=> 5,6-Dihydroxyindole-2-carboxylate (R03673, EC 5.3.3.12). Catalysed by dopachrome tautomerase: DCT (102092544).
  5,6-Dihydroxyindole-2-carboxylate <=> 5,6-Indolequinone-2-carboxylic acid. 2 5,6-Dihydroxyindole-2-carboxylate + Oxygen <=> 2 5,6-Indolequinone-2-carboxylic acid + 2 H2O (R08965, EC 1.14.18.-). Catalysed by tyrosinase-related protein 1: TYRP1 (102092996).
  5,6-Dihydroxyindole <=> Indole-5,6-quinone. 2 5,6-Dihydroxyindole + Oxygen <=> 2 Indole-5,6-quinone + 2 H2O (R04884, EC 1.14.18.1). Catalysed by tyrosinase: TYR.
  Aminoacetone <=> Methylglyoxal. Aminoacetone + H2O + Oxygen <=> Methylglyoxal + Ammonia + Hydrogen peroxide (R02529, EC 1.4.3.21, 1.4.3.4). Catalysed by monoamine oxidase: 102088179, 102088495; primary-amine oxidase: 102088654, 102095916.
  Linoleoyl-CoA <=> gamma-Linolenoyl-CoA. Linoleoyl-CoA + 2 Ferrocytochrome b5 + Oxygen + 2 H+ <=> gamma-Linolenoyl-CoA + 2 Ferricytochrome b5 + 2 H2O (R03814, EC 1.14.19.3). Catalysed by acyl-CoA 6-desaturase (Delta-6 desaturase): FADS2 (102098615).
  Tryparedoxin <=> Tryparedoxin disulfide. 2'-Deoxyribonucleoside diphosphate + Tryparedoxin disulfide + H2O <=> Ribonucleoside diphosphate + Tryparedoxin (R08363, EC 1.17.4.1). Catalysed by ribonucleoside-diphosphate reductase subunit M1: RRM1; ribonucleoside-diphosphate reductase subunit M2: RRM2B, RRM2.
  Protein lysine <=> Protein N6-methyl-L-lysine. Protein lysine + S-Adenosyl-L-methionine <=> Protein N6-methyl-L-lysine + S-Adenosyl-L-homocysteine (R03875, EC 2.1.1.354, 2.1.1.355, 2.1.1.356, 2.1.1.357, 2.1.1.359, 2.1.1.360, 2.1.1.361, 2.1.1.364, 2.1.1.367, 2.1.1.370, 2.1.1.371, 2.1.1.60). Catalysed by [histone H3]-lysine9 N-methyltransferase (ecotropic virus integration site 1 protein): MECOM (102089407); [histone H3]-lysine4 N-trimethyltransferase ASH1L: ASH1L (102090928); [histone H3]-lysine4 N-trimethyltransferase MLL1: KMT2A (102084453); [histone H3]-lysine4 N-trimethyltransferase MLL3: KMT2C (102097963); [histone H3]-lysine4 N-trimethyltransferase MLL5: KMT2E (102088903); [histone H3]-lysine9 N-trimethyltransferase SUV39H: SUV39H2 (102098917); [histone H3]-lysine9 N-trimethyltransferase EHMT: EHMT1 (102085960); [histone H3]-lysine4 N-trimethyltransferase SETD1: SETD1B (102083945); [histone H3]-lysine36 N-trimethyltransferase: SETD2 (102098192); [histone H3]-lysine36 N-dimethyltransferase NSD2: NSD2 (102095738); [histone H3]-lysine4 N-dimethyltransferase / [histone H3]-lysine27 N-dimethyltransferase: NSD3 (102090497); [histone H3]-lysine4/36 N-trimethyltransferase SMYD: SMYD1 (102086496), SMYD2 (102088613), SMYD3 (102092665); [histone H3]-lysine79 N-trimethyltransferase: DOT1L (102097756); [histone H4]-lysine20 N-methyltransferase SETD8: KMT5A (102089973); [histone H3]-lysine27 N-trimethyltransferase EZH2: EZH2 (102093761); [histone H3]-lysine4 N-methyltransferase: SETD7 (102087865); [histone H3]-lysine9 N-trimethyltransferase PRDM2: PRDM2 (102092575); [histone H3]-lysine36 N-dimethyltransferase SETMAR: 102096568; [histone H3]-lysine36 N-dimethyltransferase NSD1: NSD1 (102084521); [histone H3]-lysine27 N-trimethyltransferase EZH1: EZH1 (102097006); [histone H3]-lysine9 N-trimethyltransferase SETDB2: SETDB2 (102088543); calmodulin-lysine N-methyltransferase: CAMKMT (102091261); [histone H4]-lysine20 N-methyltransferase PRDM6: PRDM6 (102097159); [histone H3]-lysine9 N-methyltransferase: PRDM16 (102090083).
  Protein N6-methyl-L-lysine <=> Protein N6,N6-dimethyl-L-lysine. S-Adenosyl-L-methionine + Protein N6-methyl-L-lysine <=> S-Adenosyl-L-homocysteine + Protein N6,N6-dimethyl-L-lysine (R04866, EC 2.1.1.354, 2.1.1.355, 2.1.1.356, 2.1.1.357, 2.1.1.359, 2.1.1.360, 2.1.1.362, 2.1.1.370, 2.1.1.371, 2.1.1.60). Catalysed by [histone H3]-lysine4 N-trimethyltransferase ASH1L: ASH1L; [histone H3]-lysine4 N-trimethyltransferase MLL1: KMT2A; [histone H3]-lysine4 N-trimethyltransferase MLL3: KMT2C; [histone H3]-lysine4 N-trimethyltransferase MLL5: KMT2E; [histone H3]-lysine9 N-trimethyltransferase SUV39H: SUV39H2; [histone H3]-lysine9 N-trimethyltransferase EHMT: EHMT1; [histone H3]-lysine4 N-trimethyltransferase SETD1: SETD1B; [histone H3]-lysine36 N-trimethyltransferase: SETD2; [histone H3]-lysine36 N-dimethyltransferase NSD2: NSD2; [histone H3]-lysine4 N-dimethyltransferase / [histone H3]-lysine27 N-dimethyltransferase: NSD3; [histone H3]-lysine4/36 N-trimethyltransferase SMYD: SMYD1, SMYD2, SMYD3; [histone H3]-lysine79 N-trimethyltransferase: DOT1L; [histone H4]-N-methyl-L-lysine20 N-methyltransferase: KMT5B (102091143); [histone H3]-lysine27 N-trimethyltransferase EZH2: EZH2; [histone H3]-lysine9 N-trimethyltransferase PRDM2: PRDM2; [histone H3]-lysine36 N-dimethyltransferase SETMAR: 102096568; [histone H3]-lysine36 N-dimethyltransferase NSD1: NSD1; [histone H3]-lysine27 N-trimethyltransferase EZH1: EZH1; [histone H3]-lysine9 N-trimethyltransferase SETDB2: SETDB2; calmodulin-lysine N-methyltransferase: CAMKMT.
  Protein N6,N6-dimethyl-L-lysine <=> Protein N6,N6,N6-trimethyl-L-lysine. S-Adenosyl-L-methionine + Protein N6,N6-dimethyl-L-lysine <=> S-Adenosyl-L-homocysteine + Protein N6,N6,N6-trimethyl-L-lysine (R04867, EC 2.1.1.354, 2.1.1.355, 2.1.1.356, 2.1.1.359, 2.1.1.360, 2.1.1.366, 2.1.1.60). Catalysed by [histone H3]-lysine4 N-trimethyltransferase ASH1L: ASH1L; [histone H3]-lysine4 N-trimethyltransferase MLL1: KMT2A; [histone H3]-lysine4 N-trimethyltransferase MLL3: KMT2C; [histone H3]-lysine4 N-trimethyltransferase MLL5: KMT2E; [histone H3]-lysine9 N-trimethyltransferase SUV39H: SUV39H2; [histone H3]-lysine9 N-trimethyltransferase EHMT: EHMT1; [histone H3]-N6,N6-dimethyl-lysine9 N-methyltransferase: SETDB1 (102094505); [histone H3]-lysine4 N-trimethyltransferase SETD1: SETD1B; [histone H3]-lysine36 N-trimethyltransferase: SETD2; [histone H3]-lysine36 N-dimethyltransferase NSD2: NSD2; [histone H3]-lysine4 N-dimethyltransferase / [histone H3]-lysine27 N-dimethyltransferase: NSD3; [histone H3]-lysine4/36 N-trimethyltransferase SMYD: SMYD1, SMYD2, SMYD3; [histone H3]-lysine79 N-trimethyltransferase: DOT1L; [histone H3]-lysine27 N-trimethyltransferase EZH2: EZH2; [histone H3]-lysine9 N-trimethyltransferase PRDM2: PRDM2; [histone H3]-lysine36 N-dimethyltransferase NSD1: NSD1; [histone H3]-lysine27 N-trimethyltransferase EZH1: EZH1; [histone H3]-lysine9 N-trimethyltransferase SETDB2: SETDB2; calmodulin-lysine N-methyltransferase: CAMKMT.
  Glutaminyl-tRNA <=> L-Glutamyl-tRNA(Gln). Glutaminyl-tRNA + L-Glutamate + Orthophosphate + ADP <=> L-Glutamyl-tRNA(Gln) + L-Glutamine + ATP + H2O (R03905, EC 6.3.5.7). Catalysed by aspartyl-tRNA(Asn)/glutamyl-tRNA(Gln) amidotransferase subunit A: QRSL1 (102094793); aspartyl-tRNA(Asn)/glutamyl-tRNA(Gln) amidotransferase subunit B: GATB (102087022); aspartyl-tRNA(Asn)/glutamyl-tRNA(Gln) amidotransferase subunit C: GATC (102089861).
  Chondroitin <=> Dermatan (R04104, EC 5.1.3.19). Catalysed by chondroitin-glucuronate 5-epimerase: DSE (102091033), DSEL (102091970).
  3-Hydroxyisovaleryl-CoA <=> 3-Methylcrotonyl-CoA. 3-Hydroxyisovaleryl-CoA <=> 3-Methylcrotonyl-CoA + H2O (R04137, EC 4.2.1.17). Catalysed by enoyl-CoA hydratase: ECHS1; enoyl-CoA hydratase / 3-hydroxyacyl-CoA dehydrogenase / 3,2-trans-enoyl-CoA isomerase: EHHADH; enoyl-CoA hydratase / long-chain 3-hydroxyacyl-CoA dehydrogenase: HADHA.
  2-Acyl-1-alkyl-sn-glycero-3-phosphate <=> 1-Alkyl-2-acylglycerol. 2-Acyl-1-alkyl-sn-glycero-3-phosphate + H2O <=> 1-Alkyl-2-acylglycerol + Orthophosphate (R04162, EC 3.1.3.4). Catalysed by phospholipid phosphatase: PLPP2, PLPP3, PLPP1.
  Globoside <=> alpha-D-Galactosyl-(1->4)-beta-D-galactosyl-(1->4)-beta-D-glucosyl-(1<->1)-ceramide. alpha-D-Galactosyl-(1->4)-beta-D-galactosyl-(1->4)-beta-D-glucosyl-(1<->1)-ceramide + N-Acetyl-D-galactosamine <=> Globoside + H2O (R04184, EC 3.2.1.52). Catalysed by hexosaminidase: HEXA, HEXB.
  alpha-D-Galactosyl-(1->4)-beta-D-galactosyl-(1->4)-beta-D-glucosyl-(1<->1)-ceramide <=> Lactosylceramide. alpha-D-Galactosyl-(1->4)-beta-D-galactosyl-(1->4)-beta-D-glucosyl-(1<->1)-ceramide + H2O <=> D-Galactose + Lactosylceramide (R03618, EC 3.2.1.22). Catalysed by alpha-galactosidase: GLA.
  (2S,3S)-3-Hydroxy-2-methylbutanoyl-CoA <=> 2-Methylacetoacetyl-CoA. (2S,3S)-3-Hydroxy-2-methylbutanoyl-CoA + NAD+ <=> 2-Methylacetoacetyl-CoA + NADH + H+ (R04203, EC 1.1.1.35). Catalysed by 3-hydroxyacyl-CoA dehydrogenase: HADH; enoyl-CoA hydratase / 3-hydroxyacyl-CoA dehydrogenase / 3,2-trans-enoyl-CoA isomerase: EHHADH.
  (2S,3S)-3-Hydroxy-2-methylbutanoyl-CoA <=> 2-Methylbut-2-enoyl-CoA. (2S,3S)-3-Hydroxy-2-methylbutanoyl-CoA <=> 2-Methylbut-2-enoyl-CoA + H2O (R04204, EC 4.2.1.17). Catalysed by enoyl-CoA hydratase: ECHS1; enoyl-CoA hydratase / 3-hydroxyacyl-CoA dehydrogenase / 3,2-trans-enoyl-CoA isomerase: EHHADH; enoyl-CoA hydratase / long-chain 3-hydroxyacyl-CoA dehydrogenase: HADHA.
  2-Methylbut-2-enoyl-CoA <=> (S)-2-Methylbutanoyl-CoA. (S)-2-Methylbutanoyl-CoA + Acceptor <=> 2-Methylbut-2-enoyl-CoA + Reduced acceptor (R03172, EC 1.3.8.1, 1.3.8.5, 1.3.8.7). Catalysed by butyryl-CoA dehydrogenase: ACADS; acyl-CoA dehydrogenase: ACADM; short-chain 2-methylacyl-CoA dehydrogenase: ACADSB.
  2-Aminoethylphosphonate <=> CMP-2-aminoethylphosphonate. CTP + 2-Aminoethylphosphonate <=> Diphosphate + CMP-2-aminoethylphosphonate (R04247, EC 2.7.7.14). Catalysed by ethanolamine-phosphate cytidylyltransferase: PCYT2.
  CMP-2-aminoethylphosphonate <=> Diacylglyceryl-2-aminoethylphosphonate. CMP-2-aminoethylphosphonate + 1,2-Diacyl-sn-glycerol <=> CMP + Diacylglyceryl-2-aminoethylphosphonate (R04920, EC 2.7.8.1). Catalysed by ethanolaminephosphotransferase: 102084222, SELENOI; choline/ethanolamine phosphotransferase: CEPT1.
  trans-3-Hydroxy-L-proline <=> 1-Pyrroline-2-carboxylate. trans-3-Hydroxy-L-proline <=> 1-Pyrroline-2-carboxylate + H2O (R04374, EC 4.2.1.77). Catalysed by trans-L-3-hydroxyproline dehydratase: L3HYPDH (102096316).
  O-1-Alk-1-enyl-2-acyl-sn-glycero-3-phosphoethanolamine <=> 1-Alkyl-2-acylglycerophosphoethanolamine. 1-Alkyl-2-acylglycerophosphoethanolamine + 2 Ferrocytochrome b5 + Oxygen + 2 H+ <=> O-1-Alk-1-enyl-2-acyl-sn-glycero-3-phosphoethanolamine + 2 Ferricytochrome b5 + 2 H2O (R04571, EC 1.14.19.77). Catalysed by plasmanylethanolamine desaturase: PEDS1 (102095565).
  O-1-Alk-1-enyl-2-acyl-sn-glycero-3-phosphoethanolamine <=> 1-Alkenyl-2-acylglycerol. O-1-Alk-1-enyl-2-acyl-sn-glycero-3-phosphoethanolamine + CMP <=> 1-Alkenyl-2-acylglycerol + CDP-ethanolamine (R07384, EC 2.7.8.1). Catalysed by ethanolaminephosphotransferase: 102084222, SELENOI; choline/ethanolamine phosphotransferase: CEPT1.
  O-1-Alk-1-enyl-2-acyl-sn-glycero-3-phosphoethanolamine <=> 2-Acyl-1-(1-alkenyl)-sn-glycero-3-phosphate. O-1-Alk-1-enyl-2-acyl-sn-glycero-3-phosphoethanolamine + H2O <=> 2-Acyl-1-(1-alkenyl)-sn-glycero-3-phosphate + Ethanolamine (R07385, EC 3.1.4.4). Catalysed by phospholipase D1/2: PLD1; phospholipase D3/4: PLD3, PLD4.
  Phosphatidylinositol-3,4,5-trisphosphate <=> 1-Phosphatidyl-D-myo-inositol 4,5-bisphosphate. Phosphatidylinositol-3,4,5-trisphosphate + H2O <=> 1-Phosphatidyl-D-myo-inositol 4,5-bisphosphate + Orthophosphate (R04513, EC 3.1.3.67). Catalysed by phosphatidylinositol-3,4,5-trisphosphate 3-phosphatase and dual-specificity protein phosphatase PTEN: PTEN.
  Phosphatidylinositol-3,4,5-trisphosphate <=> 1-Phosphatidyl-D-myo-inositol 4,5-bisphosphate. ATP + 1-Phosphatidyl-D-myo-inositol 4,5-bisphosphate <=> ADP + Phosphatidylinositol-3,4,5-trisphosphate (R04545, EC 2.7.1.153). Catalysed by phosphatidylinositol-4,5-bisphosphate 3-kinase catalytic subunit alpha/beta/delta: PIK3CB (102083735), PIK3CA (102084293), PIK3CD (102095297); phosphatidylinositol-4,5-bisphosphate 3-kinase catalytic subunit gamma: PIK3CG (102090627).
  D-Galactosyl-N-acetyl-D-galactosaminyl-(N-acetylneuraminyl)-D-galactosyl-D-glucosylceramide <=> N-Acetyl-D-galactosaminyl-(N-acetylneuraminyl)-D-galactosyl-D-glucosylceramide. D-Galactosyl-N-acetyl-D-galactosaminyl-(N-acetylneuraminyl)-D-galactosyl-D-glucosylceramide + H2O <=> N-Acetyl-D-galactosaminyl-(N-acetylneuraminyl)-D-galactosyl-D-glucosylceramide + D-Galactose (R04633, EC 3.2.1.23). Catalysed by beta-galactosidase: GLB1.
  N-Acetyl-D-galactosaminyl-(N-acetylneuraminyl)-D-galactosyl-D-glucosylceramide <=> GM3. N-Acetyl-D-galactosaminyl-(N-acetylneuraminyl)-D-galactosyl-D-glucosylceramide + H2O <=> GM3 + N-Acetyl-D-galactosamine (R04586, EC 3.2.1.52). Catalysed by hexosaminidase: HEXA, HEXB.
  GM3 <=> Lactosylceramide. Lactosylceramide + N-Acetylneuraminate <=> GM3 + H2O (R03491, EC 3.2.1.18). Catalysed by sialidase-2/3/4: NEU4, NEU2.
  17alpha,21-Dihydroxy-5beta-pregnane-3,11,20-trione <=> Cortisone. 17alpha,21-Dihydroxy-5beta-pregnane-3,11,20-trione + NADP+ <=> Cortisone + NADPH + H+ (R02893, EC 1.3.1.3). Catalysed by 3-oxo-5-beta-steroid 4-dehydrogenase: AKR1D1.
  Dihydrocortisol <=> Cortisol. Dihydrocortisol + NADP+ <=> Cortisol + NADPH + H+ (R02841, EC 1.3.1.3). Catalysed by 3-oxo-5-beta-steroid 4-dehydrogenase: AKR1D1.
  21-Deoxycortisol <=> 11beta-Hydroxyprogesterone. 21-Deoxycortisol + [Oxidized NADPH---hemoprotein reductase] + H2O <=> 11beta-Hydroxyprogesterone + [Reduced NADPH---hemoprotein reductase] + Oxygen (R04852, EC 1.14.14.19). Catalysed by steroid 17alpha-monooxygenase / 17alpha-hydroxyprogesterone deacetylase: 102093575.
  5-Hydroxyindoleacetaldehyde <=> 5-Hydroxyindoleacetate. 5-Hydroxyindoleacetaldehyde + NAD+ + H2O <=> 5-Hydroxyindoleacetate + H+ + NADH (R04903, EC 1.2.1.3). Catalysed by aldehyde dehydrogenase (NAD+): 102085205, 102085381, ALDH2; aldehyde dehydrogenase family 9 member A1: ALDH9A1; aldehyde dehydrogenase family 7 member A1: ALDH7A1.
  5-Hydroxyindoleacetaldehyde <=> 5-Hydroxyindoleacetate. 5-Hydroxyindoleacetaldehyde + Oxygen + H2O <=> 5-Hydroxyindoleacetate + Hydrogen peroxide (R04904, EC 1.2.3.1). Catalysed by aldehyde oxidase: AOX1.
  5-Hydroxykynurenamine <=> 4,6-Dihydroxyquinoline. 5-Hydroxykynurenamine + H2O + Oxygen <=> 4,6-Dihydroxyquinoline + Ammonia + Hydrogen peroxide + H2O (R04908, EC 1.4.3.4). Catalysed by monoamine oxidase: 102088179, 102088495.
  5-Hydroxykynurenamine <=> 5-Hydroxykynurenine. 5-Hydroxykynurenamine + CO2 <=> 5-Hydroxykynurenine (R04909, EC 4.1.1.28). Catalysed by aromatic-L-amino-acid/L-tryptophan decarboxylase: 102084038, 102098903.
  Se-Methyl-L-selenocysteine <=> Methaneselenol. Se-Methyl-L-selenocysteine + H2O <=> Pyruvate + Ammonia + Methaneselenol (R09366, EC 4.4.1.1, 4.4.1.13). Catalysed by kynurenine---oxoglutarate transaminase / cysteine-S-conjugate beta-lyase / glutamine---phenylpyruvate transaminase: KYAT3, KYAT1; cystathionine gamma-lyase: CTH.
  L-Selenocystathionine <=> Selenohomocysteine. L-Selenocystathionine + H2O <=> Selenohomocysteine + Ammonia + Pyruvate (R04941, EC 4.4.1.13). Catalysed by kynurenine---oxoglutarate transaminase / cysteine-S-conjugate beta-lyase / glutamine---phenylpyruvate transaminase: KYAT3, KYAT1.
  Selenohomocysteine <=> L-Selenomethionine. Selenohomocysteine + 5-Methyltetrahydropteroyltri-L-glutamate <=> L-Selenomethionine + Tetrahydropteroyltri-L-glutamate (R09365, EC 2.1.1.13). Catalysed by 5-methyltetrahydrofolate--homocysteine methyltransferase: MTR.
  L-Selenomethionine <=> Methaneselenol. L-Selenomethionine + H2O <=> Methaneselenol + Ammonia + 2-Oxobutanoate (R04770, EC 4.4.1.1). Catalysed by cystathionine gamma-lyase: CTH.
  L-Selenomethionine <=> Selenomethionyl-tRNA(Met). ATP + L-Selenomethionine + tRNA(Met) <=> AMP + Diphosphate + Selenomethionyl-tRNA(Met) (R04773, EC 6.1.1.10). Catalysed by methionyl-tRNA synthetase: MARS1 (102085838), MARS2 (102090867).
  D-Urobilinogen <=> Bilirubin beta-diglucuronide. Bilirubin beta-diglucuronide + 2 H2O + 3 Reduced acceptor <=> D-Urobilinogen + 2 D-Glucuronate + 3 Acceptor (R04979, EC 3.2.1.31). Catalysed by beta-glucuronidase: GUSB.
  GA1 <=> GA2. GA1 + H2O <=> GA2 + D-Galactose (R05112, EC 3.2.1.23). Catalysed by beta-galactosidase: GLB1.
  GA2 <=> Lactosylceramide. GA2 + H2O <=> Lactosylceramide + N-Acetyl-D-galactosamine (R03492, EC 3.2.1.52). Catalysed by hexosaminidase: HEXA, HEXB.

Name of this pathway: Metabolic pathways - Columba livia (rock pigeon)
KEGG pathway clv01100
